A KEGG organism pathway
Organism: Halomonas sp. XH26 (Prokaryotes > Bacteria > other Gammaproteobacteria > Halomonas)
Genes are placed on KEGG's reference pathway by orthology. The organism may not use every step.
Only part of this genome's gene assignments is listed here.

Reaction sequence 1 (genes listed for only part of it):
(1) Catechol => cis,cis-Muconate. Catechol + Oxygen <=> cis,cis-Muconate (R00817, EC 1.13.11.1). Catalysed by catechol 1,2-dioxygenase: catA (J4377_18260).
(2) cis,cis-Muconate => (S)-5-Oxo-2,5-dihydrofuran-2-acetate. Reaction R06989.
(3) (S)-5-Oxo-2,5-dihydrofuran-2-acetate <=> 2-Oxo-2,3-dihydrofuran-5-acetate (R06990, EC 5.3.3.4). Catalysed by muconolactone D-isomerase: catC (J4377_18265).
(4) 2-Oxo-2,3-dihydrofuran-5-acetate => 3-Oxoadipate. Reaction R02991.

Further reactions:
* 2-Hydroxymuconate semialdehyde => 2-Hydroxymuconate. 2-Hydroxymuconate semialdehyde + NAD+ + H2O <=> 2-Hydroxymuconate + NADH + H+ (R02762, EC 1.2.1.85). Catalysed by aminomuconate-semialdehyde/2-hydroxymuconate-6-semialdehyde dehydrogenase: J4377_02185.
* gamma-Oxalocrotonate => 2-Hydroxy-2,4-pentadienoate. gamma-Oxalocrotonate <=> 2-Hydroxy-2,4-pentadienoate + CO2 (R02602, EC 4.1.1.77). Catalysed by 2-oxo-3-hexenedioate decarboxylase: J4377_02205.
* 4-Hydroxy-2-oxopentanoate => Pyruvate + Acetaldehyde. Acetaldehyde + Pyruvate <=> 4-Hydroxy-2-oxopentanoate (R00750, EC 4.1.3.39). Catalysed by 4-hydroxy 2-oxovalerate aldolase: dmpG (J4377_02200), J4377_11715.
* Acetaldehyde => Acetyl-CoA. Acetaldehyde + CoA + NAD+ <=> Acetyl-CoA + NADH + H+ (R00228, EC 1.2.1.10). Catalysed by acetaldehyde dehydrogenase: J4377_02195.
* 2-Hydroxy-5-methyl-cis,cis-muconic semialdehyde => 2-Hydroxy-5-methyl-cis,cis-muconate. 2-Hydroxy-5-methyl-cis,cis-muconic semialdehyde + NAD+ + H2O <=> 2-Hydroxy-5-methyl-cis,cis-muconate + NADH + H+ (R05353, EC 1.2.1.85). Catalysed by aminomuconate-semialdehyde/2-hydroxymuconate-6-semialdehyde dehydrogenase: J4377_02185.
* 2-Oxo-5-methyl-cis-muconate => 2-Hydroxy-cis-hex-2,4-dienoate. 2-Oxo-5-methyl-cis-muconate <=> 2-Hydroxy-cis-hex-2,4-dienoate + CO2 (R05374, EC 4.1.1.77). Catalysed by 2-oxo-3-hexenedioate decarboxylase: J4377_02205.
* 4-Methylcatechol => 3-Methyl-cis,cis-hexadienedioate. 4-Methylcatechol + Oxygen <=> 3-Methyl-cis,cis-hexadienedioate (R05299, EC 1.13.11.1). Catalysed by catechol 1,2-dioxygenase: catA.
* 1-Hydroxymethylnaphthalene => 1-Naphthaldehyde. 1-Hydroxymethylnaphthalene + NAD+ <=> 1-Naphthaldehyde + NADH + H+ (R06917, EC 1.1.1.1). Catalysed by alcohol dehydrogenase, propanol-preferring: adhP (J4377_14325).
* (2-Naphthyl)methanol => 2-Naphthaldehyde. (2-Naphthyl)methanol + NAD+ <=> 2-Naphthaldehyde + NADH + H+ (R06927, EC 1.1.1.1). Catalysed by alcohol dehydrogenase, propanol-preferring: adhP.

This pathway is Degradation of aromatic compounds - Halomonas sp. XH26.
KEGG pathway haxh01220
Class: Pathway map

Microorganisms are known to be capable of degrading diverse chemical substances including man-made chemicals in the environment that are mostly aromatic compounds. This diagram illustrates combination patterns of reaction modules for biodegradation of aromatic compounds, consisting of three main types of ring dihydroxylation modules, followed by meta- or ortho-cleavage modules, together with an optional preprocessing module for converting methyl group to carboxyl group on the aromatic ring.
